One subsystem of P. pastoris model iMT1026 v3 (ymorningrock/ferulic-acid-tolerance), a genome-scale metabolic model of Komagataella phaffii GS115: 147 reactions and 30 genes.

1. fatty-acid--CoA ligase (n-C26:0), EC 6.2.1.3
   ATP + CoA + hexacosanoate -> Diphosphate + AMP + Hexacosanoyl-CoA  (cytosol)
   Genes: PAS_chr2-1_0785 or PAS_chr4_0352 or PAS_chr1-4_0080

2. fatty-acid--CoA ligase (octadecanoate)
   CoA + ATP + octadecanoate -> Diphosphate + AMP + Stearoyl-CoA  (peroxisome)
   Genes: PAS_chr4_0352 or PAS_chr2-1_0545

3. fatty-acid--CoA ligase
   ATP + CoA + tetracosanoate -> Diphosphate + AMP + Tetracosanoyl-CoA  (cytosol)
   Genes: PAS_chr2-1_0785 or PAS_chr4_0352 or PAS_chr1-4_0080

4. tetracosanoyl-CoA:malonyl-CoA C-acyltransferase, EC 2.3.1.199
   Malonyl-CoA + Tetracosanoyl-CoA -> CO2 + CoA + 3-Oxohexacosyl-CoA  (cytosol)
   Genes: PAS_chr3_0236

5. 3-hexacosanoyl-CoA reductase, EC 1.1.1.330
   H+ + NADPH + 3-Oxohexacosyl-CoA -> NADP + (S)-3-Hydroxyhexacosyl-CoA  (cytosol)
   Genes: PAS_chr4_0368

6. 3-Hydroxyhexacosanoyl-CoA dehydrogenase, EC 4.2.1.119
   (S)-3-Hydroxyhexacosyl-CoA -> H2O + trans-hexacosa-2-enoyl-CoA  (cytosol)
   Genes: PAS_chr3_0222

7. (2E)-hexacosanoyl-CoA reductase, EC 1.3.1.93
   H+ + NADPH + trans-hexacosa-2-enoyl-CoA -> NADP + Hexacosanoyl-CoA  (cytosol)
   Genes: PAS_chr4_0780

8. fatty-acid--CoA ligase (n-C24:0), peroxisomal, EC 6.2.1.3
   CoA + ATP + tetracosanoate -> Diphosphate + AMP + Tetracosanoyl-CoA  (peroxisome)
   Genes: PAS_chr1-4_0080

9. fatty-acid--CoA ligase (decanoate), peroxisomal, EC 6.2.1.3
   CoA + ATP + Decanoate -> Diphosphate + AMP + Decanoyl-CoA  (peroxisome)
   Genes: PAS_chr4_0352

10. fatty-acid--CoA ligase (dodecanoate), peroxisomal, EC 6.2.1.3
   CoA + ATP + Dodecanoate -> Diphosphate + AMP + Dodecanoyl-CoA  (peroxisome)
   Genes: PAS_chr4_0352

11. fatty-acid--CoA ligase (tetradecanoate), peroxisomal, EC 6.2.1.3
   CoA + ATP + tetradecanoate -> Diphosphate + AMP + Tetradecanoyl-CoA  (peroxisome)
   Genes: PAS_chr4_0352

12. fatty-acid--CoA ligase (tetradecenoate), EC 6.2.1.3
   ATP + CoA + tetradecenoate -> Diphosphate + AMP + Tetradecenoyl-CoA  (cytosol)
   Genes: PAS_chr2-1_0785

13. fatty-acid--CoA ligase (hexadecanoate), peroxisomal, EC 6.2.1.3
   CoA + ATP + Hexadecanoate -> Diphosphate + AMP + Palmitoyl-CoA  (peroxisome)
   Genes: PAS_chr4_0352

14. fatty-acid--CoA ligase (hexadecenoate), EC 6.2.1.3
   ATP + CoA + Hexadecenoate -> Diphosphate + AMP + Hexadecenoyl-CoA  (cytosol)
   Genes: PAS_chr2-1_0785

15. fatty-acid--CoA ligase (octanoate), peroxisomal, EC 6.2.1.2
   CoA + ATP + octanoate -> Diphosphate + AMP + Octanoyl-CoA  (peroxisome)
   Genes: PAS_chr4_0352

16. 3-hydroxyacyl-[acyl-carrier-protein] dehydratase (n-C10:0), EC 4.2.1.58
   (3R)-3-Hydroxydecanoyl-[acyl-carrier protein] -> H2O + trans-Dec-2-enoyl-[acp]  (mitochondria)
   Genes: PAS_chr3_0631

17. enoyl-[acyl-carrier-protein] reductase (NADPH) (n-C10:0), EC 1.3.1.9
   NADP + Decanoyl-ACP <-> H+ + NADPH + trans-Dec-2-enoyl-[acp]  (mitochondria)
   Genes: PAS_chr4_0780 or PAS_chr4_0311

18. 3-hydroxyacyl-[acyl-carrier-protein] dehydratase (n-C12:0), EC 4.2.1.58
   (R)-3-Hydroxydodecanoyl-[acp] -> H2O + trans-Dodec-2-enoyl-[acp]  (mitochondria)
   Genes: PAS_chr3_0631

19. enoyl-[acyl-carrier-protein] reductase (NADPH) (n-C12:0), EC 1.3.1.9
   NADP + Dodecanoyl-ACP <-> H+ + NADPH + trans-Dodec-2-enoyl-[acp]  (mitochondria)
   Genes: PAS_chr4_0780 or PAS_chr4_0311

20. 3-hydroxyacyl-[acyl-carrier-protein] dehydratase (n-C14:0), EC 4.2.1.58
   (3R)-3-Hydroxytetradecanoyl-[acyl-carrier protein] -> H2O + trans-Tetradec-2-enoyl-[acp]  (mitochondria)
   Genes: PAS_chr3_0631

21. enoyl-[acyl-carrier-protein] reductase (NADPH) (n-C14:0), EC 1.3.1.9
   NADP + Myristoyl-ACP <-> H+ + NADPH + trans-Tetradec-2-enoyl-[acp]  (mitochondria)
   Genes: PAS_chr4_0780 or PAS_chr4_0311

22. 3-hydroxyacyl-[acyl-carrier-protein] dehydratase (n-C16:0), EC 4.2.1.58
   (3R)-3-Hydroxypalmitoyl-[acyl-carrier protein] -> H2O + trans-Hexadec-2-enoyl-[acp]  (mitochondria)
   Genes: PAS_chr3_0631

23. enoyl-[acyl-carrier-protein] reductase (NADPH) (n-C16:0), EC 1.3.1.9
   NADP + Palmitoyl-ACP <-> H+ + NADPH + trans-Hexadec-2-enoyl-[acp]  (mitochondria)
   Genes: PAS_chr4_0780 or PAS_chr4_0311

24. 3-hydroxyacyl-[acyl-carrier-protein] dehydratase (n-C4:0), EC 4.2.1.58
   (3R)-3-Hydroxybutanoyl-[acyl-carrier protein] -> H2O + But-2-enoyl-[acyl-carrier protein]  (mitochondria)
   Genes: PAS_chr3_0631

25. enoyl-[acyl-carrier-protein] reductase (NADPH) (n-C4:0), EC 1.3.1.9
   NADP + Butyryl-[acp] <-> H+ + NADPH + But-2-enoyl-[acyl-carrier protein]  (mitochondria)
   Genes: PAS_chr4_0780 or PAS_chr4_0311

26. 3-hydroxyacyl-[acyl-carrier-protein] dehydratase (n-C6:0), EC 4.2.1.58
   (R)-3-Hydroxyhexanoyl-[acp] -> H2O + trans-Hex-2-enoyl-[acp]  (mitochondria)
   Genes: PAS_chr3_0631

27. enoyl-[acyl-carrier-protein] reductase (NADPH) (n-C6:0), EC 1.3.1.9
   NADP + Hexanoyl-[acp] <-> H+ + NADPH + trans-Hex-2-enoyl-[acp]  (mitochondria)
   Genes: PAS_chr4_0780 or PAS_chr4_0311

28. 3-hydroxyacyl-[acyl-carrier-protein] dehydratase (n-C8:0), EC 4.2.1.58
   (3R)-3-Hydroxyoctanoyl-[acyl-carrier protein] -> H2O + trans-Oct-2-enoyl-[acp]  (mitochondria)
   Genes: PAS_chr3_0631

29. enoyl-[acyl-carrier-protein] reductase (NADPH) (n-C8:0), EC 1.3.1.9
   NADP + Octanoyl-ACP <-> H+ + NADPH + trans-Oct-2-enoyl-[acp]  (mitochondria)
   Genes: PAS_chr4_0780 or PAS_chr4_0311

30. 3-oxoacyl-[acyl-carrier-protein] reductase (n-C10:0), EC 1.1.1.100
   NADP + (3R)-3-Hydroxydecanoyl-[acyl-carrier protein] <-> H+ + NADPH + 3-Oxodecanoyl-[acp]  (mitochondria)
   Genes: PAS_chr2-1_0520 or PAS_chr2-1_0856

31. 3-oxoacyl-[acyl-carrier-protein] reductase (n-C12:0), EC 1.1.1.100
   NADP + (R)-3-Hydroxydodecanoyl-[acp] <-> H+ + NADPH + 3-Oxododecanoyl-[acp]  (mitochondria)
   Genes: PAS_chr2-1_0520 or PAS_chr2-1_0856

32. 3-oxoacyl-[acyl-carrier-protein] reductase (n-C14:0), EC 1.1.1.100
   NADP + (3R)-3-Hydroxytetradecanoyl-[acyl-carrier protein] <-> H+ + NADPH + 3-Oxotetradecanoyl-[acp]  (mitochondria)
   Genes: PAS_chr2-1_0520 or PAS_chr2-1_0856

33. 3-oxoacyl-[acyl-carrier-protein] reductase (n-C16:0), EC 1.1.1.100
   NADP + (3R)-3-Hydroxypalmitoyl-[acyl-carrier protein] <-> H+ + NADPH + 3-Oxohexadecanoyl-[acp]  (mitochondria)
   Genes: PAS_chr2-1_0520 or PAS_chr2-1_0856

34. 3-oxoacyl-[acyl-carrier-protein] reductase (n-C4:0), EC 1.1.1.100
   NADP + (3R)-3-Hydroxybutanoyl-[acyl-carrier protein] <-> H+ + NADPH + Acetoacetyl-[acp]  (mitochondria)
   Genes: PAS_chr2-1_0520 or PAS_chr2-1_0856

35. 3-oxoacyl-[acyl-carrier-protein] reductase (n-C6:0), EC 1.1.1.100
   NADP + (R)-3-Hydroxyhexanoyl-[acp] <-> H+ + NADPH + 3-Oxohexanoyl-[acp]  (mitochondria)
   Genes: PAS_chr2-1_0520 or PAS_chr2-1_0856

36. 3-oxoacyl-[acyl-carrier-protein] reductase (n-C8:0), EC 1.1.1.100
   NADP + (3R)-3-Hydroxyoctanoyl-[acyl-carrier protein] <-> H+ + NADPH + 3-Oxooctanoyl-[acp]  (mitochondria)
   Genes: PAS_chr2-1_0520 or PAS_chr2-1_0856

37. fatty-acid--CoA ligase (octadecatrienoate), EC 6.2.1.3
   ATP + CoA + (9Z,12Z,15Z)-Octadecatrienoic acid -> Diphosphate + AMP + (9Z,12Z,15Z)-Octadecatrienoyl-CoA  (cytosol)
   Genes: PAS_chr2-1_0785 or PAS_chr4_0352 or PAS_chr1-4_0080

38. Octadecatrienoyl-CoA desaturase (n-C18:2CoA -> n-C18:3CoA), EC 1.14.19.-
   H+ + Oxygen + NADPH + (9Z,12Z,15Z)-Octadecatrienoyl-CoA -> 2 H2O + NADP + stearidonyl-CoA  (cytosol)
   Genes: PAS_chr4_0052 or PAS_chr4_0743

39. acetyl-CoA C-acetyltransferase, EC 2.3.1.9
   2 Acetyl-CoA -> CoA + Acetoacetyl-CoA  (cytosol)
   Genes: PAS_chr1-4_0304

40. acetyl-CoA carboxylase, reversible reaction, EC 6.4.1.2
   ATP + Acetyl-CoA + Bicarbonate <-> H+ + Phosphate + ADP + Malonyl-CoA  (cytosol)
   Genes: PAS_chr1-4_0249

41. Malonyl-CoA-ACP transacylase, EC 2.3.1.39
   Malonyl-CoA + acyl carrier protein <-> CoA + Malonyl-[acyl-carrier protein]  (cytosol)
   Genes: PAS_chr1-1_0008 and PAS_chr1-4_0295

42. Acetyl-[acyl-carrier-protein]:malonyl-[acyl-carrier-protein], EC 2.3.1.41
   Acetyl-ACP + Malonyl-[acyl-carrier protein] -> CO2 + acyl carrier protein + Acetoacetyl-[acp]  (cytosol)
   Genes: PAS_chr1-4_0295 and PAS_chr1-1_0008

43. Acetyl-CoA ACP transacylase, EC 2.3.1.38
   Acetyl-CoA + acyl carrier protein <-> CoA + Acetyl-ACP  (cytosol)
   Genes: PAS_chr1-1_0008 and PAS_chr1-4_0295

44. fatty-acyl-ACP hydrolase, EC 2.3.1.85
   H2O + Dodecanoyl-ACP <-> H+ + acyl carrier protein + Dodecanoate  (cytosol)
   Genes: PAS_chr1-1_0008 and PAS_chr1-4_0295

45. fatty-acyl-ACP hydrolase, EC 3.1.2.14
   H2O + Myristoyl-ACP <-> H+ + acyl carrier protein + tetradecanoate  (cytosol)
   Genes: PAS_chr1-1_0008 and PAS_chr1-4_0295

46. fatty-acyl-ACP hydrolase, EC 2.3.1.85
   H2O + Palmitoyl-ACP <-> H+ + Hexadecanoate + acyl carrier protein  (cytosol)
   Genes: PAS_chr1-1_0008 and PAS_chr1-4_0295

47. fatty-acyl-ACP hydrolase, EC 3.1.2.14
   H2O + Octadecanoyl-ACP <-> H+ + octadecanoate + acyl carrier protein  (cytosol)
   Genes: PAS_chr1-1_0008 and PAS_chr1-4_0295

48. fatty-acid--CoA ligase (octadecanoate), EC 6.2.1.3
   ATP + CoA + octadecanoate -> Diphosphate + AMP + Stearoyl-CoA  (cytosol)
   Genes: PAS_chr2-1_0785 or PAS_chr4_0352 or PAS_chr1-4_0080

49. stearoyl-CoA desaturase (n-C18:0CoA -> n-C18:1CoA), EC 1.14.19.1
   H+ + Oxygen + NADPH + Stearoyl-CoA -> 2 H2O + NADP + Octadecenoyl-CoA  (cytosol)
   Genes: PAS_chr2-1_0072

50. fatty-acid-CoA thioesterase (octadecanoate), EC 3.1.2.20
   H2O + Stearoyl-CoA -> H+ + CoA + octadecanoate  (cytosol)
   Genes: PAS_chr2-2_0107

51. steroyl-CoA,hydrogen-donor:oxygen oxidoreductase, EC 1.14.19.1
   2 H+ + Oxygen + 2 Ferrocytochrome b5 + Stearoyl-CoA -> 2 H2O + 2 Ferricytochrome b5 + Octadecenoyl-CoA  (cytosol)
   Genes: PAS_chr4_0259 or PAS_chr2-1_0072

52. Stearoyl-CoA:malonyl-CoA C-acyltransferase, EC 2.3.1.199
   Malonyl-CoA + Stearoyl-CoA -> CO2 + CoA + 3-oxoicosanoyl-CoA  (cytosol)
   Genes: PAS_chr3_0602

53. 3-Eicosanoyl-CoA reductase, EC 1.1.1.330
   H+ + NADPH + 3-oxoicosanoyl-CoA -> NADP + 3-Hydroxyeicosanoyl-CoA  (cytosol)
   Genes: PAS_chr4_0368

54. 3-Hydroxyeicosanoyl-CoA dehydrogenase, EC 4.2.1.119
   3-Hydroxyeicosanoyl-CoA -> H2O + trans-Eicosa-2-enoyl-CoA  (cytosol)
   Genes: PAS_chr3_0222

55. (2E)-Eicosanoyl-CoA reductase, EC 1.3.1.93
   H+ + NADPH + trans-Eicosa-2-enoyl-CoA -> NADP + Eicosanoyl-CoA  (cytosol)
   Genes: PAS_chr4_0780

56. Eicosanoyl-CoA:malonyl-CoA C-acyltransferase, EC 2.3.1.199
   Malonyl-CoA + Eicosanoyl-CoA -> CO2 + CoA + 3-oxodocosanoyl-CoA  (cytosol)
   Genes: PAS_chr3_0602 or PAS_chr3_0236 or PAS_chr3_1250

57. 3-Docosanoyl-CoA reductase, EC 1.1.1.330
   H+ + NADPH + 3-oxodocosanoyl-CoA -> NADP + 3-Hydroxydocosanoyl-CoA  (cytosol)
   Genes: PAS_chr4_0368

58. 3-Hydroxydocosanoyl-CoA dehydrogenase, EC 4.2.1.119
   3-Hydroxydocosanoyl-CoA -> H2O + trans-Docosa-2-enoyl-CoA  (cytosol)
   Genes: PAS_chr3_0222

59. (2E)-Docosanoyl-CoA reductase, EC 1.3.1.93
   H+ + NADPH + trans-Docosa-2-enoyl-CoA -> NADP + Docosanoyl-CoA  (cytosol)
   Genes: PAS_chr4_0780

60. Docosanoyl-CoA:malonyl-CoA C-acyltransferase, EC 2.3.1.199
   Malonyl-CoA + Docosanoyl-CoA -> CO2 + CoA + 3-oxotetracosanoyl-CoA  (cytosol)
   Genes: PAS_chr3_0602 or PAS_chr3_0236 or PAS_chr3_1250

61. 3-tetracosanoyl-CoA reductase, EC 1.1.1.330
   H+ + NADPH + 3-oxotetracosanoyl-CoA -> NADP + 3-Hydroxytetracosanoyl-CoA  (cytosol)
   Genes: PAS_chr4_0368

62. 3-Hydroxytetracosanoyl-CoA dehydrogenase, EC 4.2.1.119
   3-Hydroxytetracosanoyl-CoA -> H2O + trans-Tetracosa-2-enoyl-CoA  (cytosol)
   Genes: PAS_chr3_0222

63. (2E)-tetracosanoyl-CoA reductase, EC 1.3.1.93
   H+ + NADPH + trans-Tetracosa-2-enoyl-CoA -> NADP + Tetracosanoyl-CoA  (cytosol)
   Genes: PAS_chr4_0780

64. fatty-acid--CoA ligase (hexadecanoate), EC 6.2.1.3
   ATP + CoA + Hexadecanoate -> Diphosphate + AMP + Palmitoyl-CoA  (cytosol)
   Genes: PAS_chr2-1_0785 or PAS_chr4_0352 or PAS_chr1-4_0080

65. Palmitoyl-CoA desaturase (n-C16:0CoA -> n-C16:1CoA), EC 1.14.19.1
   H+ + Oxygen + NADPH + Palmitoyl-CoA -> 2 H2O + NADP + Hexadecenoyl-CoA  (cytosol)
   Genes: PAS_chr2-1_0072

66. fatty-acid-CoA thioesterase (hexadecanoate), EC 3.1.2.2
   H2O + Palmitoyl-CoA -> H+ + CoA + Hexadecanoate  (cytosol)
   Genes: PAS_chr2-2_0107

67. palmitoyl-CoA:malonyl-CoA C-acyltransferase, EC 2.3.1.199
   Malonyl-CoA + Palmitoyl-CoA -> CO2 + CoA + 3-Oxooctadecanoyl-CoA  (cytosol)
   Genes: PAS_chr3_0602

68. 3-octadecanoyl-CoA reductase, EC 1.1.1.330
   H+ + NADPH + 3-Oxooctadecanoyl-CoA -> NADP + 3-Hydroxyoctadecanoyl-CoA  (cytosol)
   Genes: PAS_chr4_0368

69. 3-Hydroxyoctadecanoyl-CoA dehydrogenase, EC 4.2.1.119
   3-Hydroxyoctadecanoyl-CoA -> H2O + trans-Octadec-2-enoyl-CoA  (cytosol)
   Genes: PAS_chr3_0222

70. (2E)-octadecanoyl-CoA reductase, EC 1.3.1.93
   H+ + NADPH + trans-Octadec-2-enoyl-CoA -> NADP + Stearoyl-CoA  (cytosol)
   Genes: PAS_chr4_0780

71. fatty-acid--CoA ligase (tetradecanoate), EC 6.2.1.3
   ATP + CoA + tetradecanoate -> Diphosphate + AMP + Tetradecanoyl-CoA  (cytosol)
   Genes: PAS_chr2-1_0785

72. fatty-acid-CoA thioesterase (tetradecanoate), EC 3.1.2.20
   H2O + Tetradecanoyl-CoA -> H+ + CoA + tetradecanoate  (cytosol)
   Genes: PAS_chr2-2_0107

73. Myristicoyl-CoA desaturase (n-C14:0CoA -> n-C14:1CoA), EC 1.3.1.38
   H+ + Oxygen + NADPH + Tetradecanoyl-CoA -> 2 H2O + NADP + Tetradecenoyl-CoA  (cytosol)

74. tetradecanoyl-CoA:malonyl-CoA C-acyltransferase, EC 2.3.1.199
   Malonyl-CoA + Tetradecanoyl-CoA -> CO2 + CoA + 3-Oxohexadecanoyl-CoA  (cytosol)
   Genes: PAS_chr3_0602

75. 3-hexadecanoyl-CoA reductase, EC 1.1.1.330
   H+ + NADPH + 3-Oxohexadecanoyl-CoA -> NADP + (S)-3-Hydroxyhexadecanoyl-CoA  (cytosol)
   Genes: PAS_chr4_0368

76. 3-Hydroxyhexadecanoyl-CoA dehydrogenase, EC 4.2.1.119
   (S)-3-Hydroxyhexadecanoyl-CoA -> H2O + trans-Hexadec-2-enoyl-CoA  (cytosol)
   Genes: PAS_chr3_0222

77. (2E)-hexadecanoyl-CoA reductase, EC 1.3.1.93
   H+ + NADPH + trans-Hexadec-2-enoyl-CoA -> NADP + Palmitoyl-CoA  (cytosol)
   Genes: PAS_chr4_0780

78. (3R)-3-Hydroxybutanoyl-[acyl-carrier protein]:NADP+ oxidoreductase, EC 1.1.1.100
   H+ + NADPH + Acetoacetyl-[acp] -> NADP + (3R)-3-Hydroxybutanoyl-[acyl-carrier protein]  (cytosol)
   Genes: PAS_chr1-4_0295 and PAS_chr1-1_0008

79. (3R)-3-Hydroxybutanoyl-[acyl-carrier-protein] hydro-lyase, EC 4.2.1.58
   (3R)-3-Hydroxybutanoyl-[acyl-carrier protein] -> H2O + But-2-enoyl-[acyl-carrier protein]  (cytosol)
   Genes: PAS_chr1-4_0295 and PAS_chr1-1_0008

80. Butyryl-[acyl-carrier protein] reductase, EC 1.3.1.9
   H+ + NADPH + But-2-enoyl-[acyl-carrier protein] -> NADP + Butyryl-[acp]  (cytosol)
   Genes: PAS_chr1-4_0295 and PAS_chr1-1_0008

81. butyryl-[acyl-carrier protein]:malonyl-[acyl-carrier-protein], EC 2.3.1.41
   Malonyl-[acyl-carrier protein] + Butyryl-[acp] -> CO2 + acyl carrier protein + 3-Oxohexanoyl-[acp]  (cytosol)
   Genes: PAS_chr1-4_0295 and PAS_chr1-1_0008

82. (3R)-3-Hydroxyhexanoyl-[acyl-carrier-protein]:NADP+ oxidoreductase, EC 1.1.1.100
   H+ + NADPH + 3-Oxohexanoyl-[acp] -> NADP + (R)-3-Hydroxyhexanoyl-[acp]  (cytosol)
   Genes: PAS_chr1-4_0295 and PAS_chr1-1_0008

83. (3R)-3-Hydroxyhexanoyl-[acyl-carrier-protein] hydro-lyase, EC 4.2.1.58
   (R)-3-Hydroxyhexanoyl-[acp] -> H2O + trans-Hex-2-enoyl-[acp]  (cytosol)
   Genes: PAS_chr1-4_0295 and PAS_chr1-1_0008

84. Hexanoyl-[acyl-carrier protein] reductase, EC 1.3.1.9
   H+ + NADPH + trans-Hex-2-enoyl-[acp] -> NADP + Hexanoyl-[acp]  (cytosol)
   Genes: PAS_chr1-4_0295 and PAS_chr1-1_0008

85. hexanoyl-[acyl-carrier protein]:malonyl-[acyl-carrier-protein], EC 2.3.1.41
   Malonyl-[acyl-carrier protein] + Hexanoyl-[acp] -> CO2 + acyl carrier protein + 3-Oxooctanoyl-[acp]  (cytosol)
   Genes: PAS_chr1-4_0295 and PAS_chr1-1_0008

86. (3R)-3-Hydroxyoctanoyl-[acyl-carrier-protein]:NADP+ oxidoreductase, EC 1.1.1.100
   H+ + NADPH + 3-Oxooctanoyl-[acp] -> NADP + (3R)-3-Hydroxyoctanoyl-[acyl-carrier protein]  (cytosol)
   Genes: PAS_chr1-4_0295 and PAS_chr1-1_0008

87. (3R)-3-Hydroxyoctanoyl-[acyl-carrier-protein] hydro-lyase, EC 4.2.1.58
   (3R)-3-Hydroxyoctanoyl-[acyl-carrier protein] -> H2O + trans-Oct-2-enoyl-[acp]  (cytosol)
   Genes: PAS_chr1-4_0295 and PAS_chr1-1_0008

88. Octanoyl-[acyl-carrier protein] reductase, EC 1.3.1.9
   H+ + NADPH + trans-Oct-2-enoyl-[acp] -> NADP + Octanoyl-ACP  (cytosol)
   Genes: PAS_chr1-4_0295 and PAS_chr1-1_0008

89. Octanoyl-[acyl-carrier protein]:malonyl-[acyl-carrier-protein], EC 2.3.1.41
   Malonyl-[acyl-carrier protein] + Octanoyl-ACP -> CO2 + acyl carrier protein + 3-Oxodecanoyl-[acp]  (cytosol)
   Genes: PAS_chr1-4_0295 and PAS_chr1-1_0008

90. (3R)-3-Hydroxydecanoyl-[acyl-carrier-protein]:NADP+ oxidoreductase, EC 1.1.1.100
   H+ + NADPH + 3-Oxodecanoyl-[acp] -> NADP + (3R)-3-Hydroxydecanoyl-[acyl-carrier protein]  (cytosol)
   Genes: PAS_chr1-4_0295 and PAS_chr1-1_0008

91. (3R)-3-Hydroxydecanoyl-[acyl-carrier-protein] hydro-lyase, EC 4.2.1.58
   (3R)-3-Hydroxydecanoyl-[acyl-carrier protein] -> H2O + trans-Dec-2-enoyl-[acp]  (cytosol)
   Genes: PAS_chr1-4_0295 and PAS_chr1-1_0008

92. Decanoyl-[acyl-carrier protein] reductase, EC 1.3.1.9
   H+ + NADPH + trans-Dec-2-enoyl-[acp] -> NADP + Decanoyl-ACP  (cytosol)
   Genes: PAS_chr1-4_0295 and PAS_chr1-1_0008

93. Decanoyl-[acyl-carrier protein]:malonyl-[acyl-carrier-protein], EC 2.3.1.41
   Malonyl-[acyl-carrier protein] + Decanoyl-ACP -> CO2 + acyl carrier protein + 3-Oxododecanoyl-[acp]  (cytosol)
   Genes: PAS_chr1-4_0295 and PAS_chr1-1_0008

94. (3R)-3-Hydroxydodecanoyl-[acyl-carrier-protein]:NADP+ oxidoreductase, EC 1.1.1.100
   H+ + NADPH + 3-Oxododecanoyl-[acp] -> NADP + (R)-3-Hydroxydodecanoyl-[acp]  (cytosol)
   Genes: PAS_chr1-4_0295 and PAS_chr1-1_0008

95. (3R)-3-Hydroxydodecanoyl-[acyl-carrier-protein] hydro-lyase, EC 4.2.1.58
   (R)-3-Hydroxydodecanoyl-[acp] -> H2O + trans-Dodec-2-enoyl-[acp]  (cytosol)
   Genes: PAS_chr1-4_0295 and PAS_chr1-1_0008

96. Dodecanoyl-[acyl-carrier protein] reductase, EC 1.3.1.9
   H+ + NADPH + trans-Dodec-2-enoyl-[acp] -> NADP + Dodecanoyl-ACP  (cytosol)
   Genes: PAS_chr1-4_0295 and PAS_chr1-1_0008

97. dodecanoyl-[acyl-carrier-protein]:malonyl-[acyl-carrier-protein], EC 2.3.1.41
   Malonyl-[acyl-carrier protein] + Dodecanoyl-ACP -> CO2 + acyl carrier protein + 3-Oxotetradecanoyl-[acp]  (cytosol)
   Genes: PAS_chr1-4_0295 and PAS_chr1-1_0008

98. (3R)-3-Hydroxytetradecanoyl-[acyl-carrier-protein]:NADP+, EC 1.1.1.100
   H+ + NADPH + 3-Oxotetradecanoyl-[acp] -> NADP + (3R)-3-Hydroxytetradecanoyl-[acyl-carrier protein]  (cytosol)
   Genes: PAS_chr1-4_0295 and PAS_chr1-1_0008

99. (3R)-3-Hydroxymiristoyl-[acyl-carrier-protein] hydro-lyase, EC 4.2.1.58
   (3R)-3-Hydroxytetradecanoyl-[acyl-carrier protein] -> H2O + trans-Tetradec-2-enoyl-[acp]  (cytosol)
   Genes: PAS_chr1-4_0295 and PAS_chr1-1_0008

100. Tetradecanoyl-[acyl-carrier protein] reductase, EC 1.3.1.9
   H+ + NADPH + trans-Tetradec-2-enoyl-[acp] -> NADP + Myristoyl-ACP  (cytosol)
   Genes: PAS_chr1-4_0295 and PAS_chr1-1_0008

101. Tetradecanoyl-[acyl-carrier protein]:malonyl-[acyl-carrier-protein], EC 2.3.1.41
   Malonyl-[acyl-carrier protein] + Myristoyl-ACP -> CO2 + acyl carrier protein + 3-Oxohexadecanoyl-[acp]  (cytosol)
   Genes: PAS_chr1-4_0295 and PAS_chr1-1_0008

102. (3R)-3-Hydroxypalmitoyl-[acyl-carrier-protein]:NADP+ oxidoreductase, EC 1.1.1.100
   H+ + NADPH + 3-Oxohexadecanoyl-[acp] -> NADP + (3R)-3-Hydroxypalmitoyl-[acyl-carrier protein]  (cytosol)
   Genes: PAS_chr1-4_0295 and PAS_chr1-1_0008

103. (3R)-3-Hydroxypalmitoyl-[acyl-carrier-protein] hydro-lyase, EC 4.2.1.58
   (3R)-3-Hydroxypalmitoyl-[acyl-carrier protein] -> H2O + trans-Hexadec-2-enoyl-[acp]  (cytosol)
   Genes: PAS_chr1-4_0295 and PAS_chr1-1_0008

104. Hexadecanoyl-[acyl-carrier protein]:malonyl-CoA, EC 1.3.1.9
   H+ + NADPH + trans-Hexadec-2-enoyl-[acp] -> NADP + Palmitoyl-ACP  (cytosol)
   Genes: PAS_chr1-4_0295 and PAS_chr1-1_0008

105. hexadecanoyl-[acyl-carrier-protein]:malonyl-[acyl-carrier-protein], EC 2.3.1.41
   Malonyl-[acyl-carrier protein] + Palmitoyl-ACP -> CO2 + acyl carrier protein + 3-Oxostearoyl-[acp]  (cytosol)
   Genes: PAS_chr1-4_0295 and PAS_chr1-1_0008

106. (3R)-3-Hydroxystearoyl-[acyl-carrier-protein]:NADP+ oxidoreductase, EC 1.1.1.100
   H+ + NADPH + 3-Oxostearoyl-[acp] -> NADP + 3-Hydroxyoctadecanoyl-[acp]  (cytosol)
   Genes: PAS_chr1-4_0295 and PAS_chr1-1_0008

107. (3R)-3-hydroxystearoyl ACP dehydrase, EC 4.2.1.58
   3-Hydroxyoctadecanoyl-[acp] -> H2O + (2E)-Octadecenoyl-[acp]  (cytosol)
   Genes: PAS_chr1-4_0295 and PAS_chr1-1_0008

108. Octadecanenoyl-[acyl-carrier protein] reductase, EC 1.3.1.9
   H+ + NADPH + (2E)-Octadecenoyl-[acp] -> NADP + Octadecanoyl-ACP  (cytosol)
   Genes: PAS_chr1-4_0295 and PAS_chr1-1_0008

109. Octadecanoyl CoA transferase, EC 2.3.1.-
   CoA + Octadecanoyl-ACP -> Stearoyl-CoA + acyl carrier protein  (cytosol)
   Genes: PAS_chr1-4_0295 and PAS_chr1-1_0008

110. Hexadecanoyl CoA transferase, EC 2.3.1.-
   CoA + Palmitoyl-ACP -> Palmitoyl-CoA + acyl carrier protein  (cytosol)
   Genes: PAS_chr1-4_0295 and PAS_chr1-1_0008

111. Tetradecanoyl CoA transferase, EC 2.3.1.-
   CoA + Myristoyl-ACP -> acyl carrier protein + Tetradecanoyl-CoA  (cytosol)
   Genes: PAS_chr1-4_0295 and PAS_chr1-1_0008

112. Dodecanoyl CoA transfarase, EC 2.3.1.-
   CoA + Dodecanoyl-ACP -> acyl carrier protein + Dodecanoyl-CoA  (cytosol)
   Genes: PAS_chr1-4_0295 and PAS_chr1-1_0008

113. dodecanoyl-CoA:malonyl-CoA C-acyltransferase, EC 2.3.1.199
   Malonyl-CoA + Dodecanoyl-CoA -> CO2 + CoA + 3-Oxotetradecanoyl-CoA  (cytosol)
   Genes: PAS_chr3_0602

114. 3-tetradecanoyl-CoA reductase, EC 1.1.1.330
   H+ + NADPH + 3-Oxotetradecanoyl-CoA -> NADP + (S)-3-Hydroxytetradecanoyl-CoA  (cytosol)
   Genes: PAS_chr4_0368

115. 3-Hydroxytetradecanoyl-CoA dehydrogenase, EC 4.2.1.119
   (S)-3-Hydroxytetradecanoyl-CoA -> H2O + trans-Tetradec-2-enoyl-CoA  (cytosol)
   Genes: PAS_chr3_0222

116. (2E)-tetradecanoyl-CoA reductase, EC 1.3.1.93
   H+ + NADPH + trans-Tetradec-2-enoyl-CoA -> NADP + Tetradecanoyl-CoA  (cytosol)
   Genes: PAS_chr4_0780

117. carnitine O-aceyltransferase, mitochondrial, EC 2.3.1.7
   CoA + O-Acetylcarnitine <-> Acetyl-CoA + Carnitine  (mitochondria)
   Genes: PAS_chr3_0069 or PAS_chr2-2_0355

118. acetyl-CoA C-acetyltransferase, mitochondrial, EC 2.3.1.9
   2 Acetyl-CoA -> CoA + Acetoacetyl-CoA  (mitochondria)
   Genes: PAS_chr1-4_0304

119. Acetyl-CoA ACP transacylase, EC 2.3.1.38
   Acetyl-CoA + acyl carrier protein <-> CoA + Acetyl-ACP  (mitochondria)
   Genes: PAS_chr3_0631 or PAS_chr3_1119 or PAS_chr2-1_0856 or PAS_chr2-1_0224 or PAS_chr4_0311 or PAS_chr4_0511

120. beta-ketoacyl-ACP synthase, EC 2.3.1.179
   H+ + Acetyl-ACP + Malonyl-[acyl-carrier protein] -> CO2 + acyl carrier protein + Acetoacetyl-[acp]  (mitochondria)
   Genes: PAS_chr4_0511

121. Malonyl-CoA-ACP transacylase, mitochondrial, EC 2.3.1.39
   Malonyl-CoA + acyl carrier protein <-> CoA + Malonyl-[acyl-carrier protein]  (mitochondria)
   Genes: PAS_chr3_0631 or PAS_chr3_1119 or PAS_chr2-1_0856 or PAS_chr2-1_0224 or PAS_chr4_0311 or PAS_chr4_0511

122. 3-oxoacyl-[acyl-carrier-protein] synthase (n-C10:0), EC 2.3.1.179
   H+ + Malonyl-[acyl-carrier protein] + Octanoyl-ACP -> CO2 + acyl carrier protein + 3-Oxodecanoyl-[acp]  (mitochondria)
   Genes: PAS_chr4_0511

123. 3-oxoacyl-[acyl-carrier-protein] synthase (n-C12:0), EC 2.3.1.179
   H+ + Malonyl-[acyl-carrier protein] + Decanoyl-ACP -> CO2 + acyl carrier protein + 3-Oxododecanoyl-[acp]  (mitochondria)
   Genes: PAS_chr4_0511

124. 3-oxoacyl-[acyl-carrier-protein] synthase (n-C14:0), EC 2.3.1.179
   H+ + Malonyl-[acyl-carrier protein] + Dodecanoyl-ACP -> CO2 + acyl carrier protein + 3-Oxotetradecanoyl-[acp]  (mitochondria)
   Genes: PAS_chr4_0511

125. 3-oxoacyl-[acyl-carrier-protein] synthase (n-C16:0), EC 2.3.1.179
   H+ + Malonyl-[acyl-carrier protein] + Myristoyl-ACP -> CO2 + acyl carrier protein + 3-Oxohexadecanoyl-[acp]  (mitochondria)
   Genes: PAS_chr4_0511

126. 3-oxoacyl-[acyl-carrier-protein] synthase (n-C18:0), EC 2.3.1.179
   H+ + Malonyl-[acyl-carrier protein] + Palmitoyl-ACP -> CO2 + acyl carrier protein + 3-Oxostearoyl-[acp]  (mitochondria)
   Genes: PAS_chr4_0511

127. 3-oxoacyl-[acyl-carrier-protein] reductase (n-C18:0), EC 1.1.1.100
   H+ + NADPH + 3-Oxostearoyl-[acp] <-> NADP + 3-Hydroxyoctadecanoyl-[acp]  (mitochondria)
   Genes: PAS_chr2-1_0520 or PAS_chr2-1_0856

128. 3-hydroxyacyl-[acyl-carrier-protein] dehydratase (n-C18:0), EC 4.2.1.58
   3-Hydroxyoctadecanoyl-[acp] -> H2O + (2E)-Octadecenoyl-[acp]  (mitochondria)
   Genes: PAS_chr3_0631

129. enoyl-[acyl-carrier-protein] reductase (NADH) (n-C18:0), EC 1.3.1.9
   H+ + NADPH + (2E)-Octadecenoyl-[acp] <-> NADP + Octadecanoyl-ACP  (mitochondria)
   Genes: PAS_chr4_0780 or PAS_chr4_0311

130. 3-oxoacyl-[acyl-carrier-protein] synthase (n-C6:0), EC 2.3.1.179
   H+ + Malonyl-[acyl-carrier protein] + Butyryl-[acp] -> CO2 + acyl carrier protein + 3-Oxohexanoyl-[acp]  (mitochondria)
   Genes: PAS_chr4_0511

131. 3-oxoacyl-[acyl-carrier-protein] synthase (n-C8:0), EC 2.3.1.179
   H+ + Malonyl-[acyl-carrier protein] + Hexanoyl-[acp] -> CO2 + acyl carrier protein + 3-Oxooctanoyl-[acp]  (mitochondria)
   Genes: PAS_chr4_0511

132. Acetyl-Coa carboxylase, mitochondrial, EC 6.4.1.2
   ATP + Acetyl-CoA + Bicarbonate <-> H+ + Phosphate + ADP + Malonyl-CoA  (mitochondria)
   Genes: PAS_chr1-4_0249

133. carnitine O-acetyltransferase, EC 2.3.1.7
   Acetyl-CoA + Carnitine <-> CoA + O-Acetylcarnitine  (cytosol)
   Genes: PAS_chr1-4_0074 or PAS_chr3_0761

134. fatty-acid--CoA ligase (octadecenoate), EC 6.2.1.3
   ATP + CoA + octadecenoate -> Diphosphate + AMP + Octadecenoyl-CoA  (cytosol)
   Genes: PAS_chr2-1_0785 or PAS_chr4_0352 or PAS_chr1-4_0080

135. fatty-acid--CoA ligase (octadecynoate), EC 6.2.1.3
   ATP + CoA + octadecadienoate -> Diphosphate + AMP + Octadecynoyl-CoA  (cytosol)
   Genes: PAS_chr2-1_0785 or PAS_chr4_0352 or PAS_chr1-4_0080

136. fatty-acid--CoA ligase (octadecenoate)
   CoA + ATP + octadecenoate -> Diphosphate + AMP + Octadecenoyl-CoA  (peroxisome)
   Genes: PAS_chr4_0352 or PAS_chr2-1_0545

137. peroxisomal acyl-CoA thioesterase (C18:1)
   H2O + Octadecenoyl-CoA -> CoA + H+ + octadecenoate  (peroxisome)
   Genes: PAS_chr2-1_0545

138. fatty-acid--CoA ligase (octadecynoate)
   CoA + ATP + octadecadienoate -> Diphosphate + AMP + Octadecynoyl-CoA  (peroxisome)
   Genes: PAS_chr4_0352 or PAS_chr2-1_0545

139. peroxisomal acyl-CoA thioesterase (C18:2)
   H2O + Octadecynoyl-CoA -> CoA + H+ + octadecadienoate  (peroxisome)
   Genes: PAS_chr2-1_0545

140. fatty-acid--CoA ligase (octadecatrienoate)
   CoA + ATP + (9Z,12Z,15Z)-Octadecatrienoic acid -> Diphosphate + AMP + (9Z,12Z,15Z)-Octadecatrienoyl-CoA  (peroxisome)
   Genes: PAS_chr4_0352 or PAS_chr2-1_0545

141. peroxisomal acyl-CoA thioesterase (C18:3)
   H2O + (9Z,12Z,15Z)-Octadecatrienoyl-CoA -> CoA + H+ + (9Z,12Z,15Z)-Octadecatrienoic acid  (peroxisome)
   Genes: PAS_chr2-1_0545

142. peroxisomal acyl-CoA thioesterase (C14:1)
   H2O + Tetradecenoyl-CoA -> CoA + H+ + tetradecenoate  (peroxisome)
   Genes: PAS_chr2-1_0545

143. fatty-acid--CoA ligase (tetradecenoate), peroxisomal, EC 6.2.1.3
   CoA + ATP + tetradecenoate -> Diphosphate + AMP + Tetradecenoyl-CoA  (peroxisome)
   Genes: PAS_chr4_0352

144. peroxisomal acyl-CoA thioesterase (C16:1)
   H2O + Hexadecenoyl-CoA -> CoA + H+ + Hexadecenoate  (peroxisome)
   Genes: PAS_chr2-1_0545

145. fatty-acid--CoA ligase (hexadecenoate), peroxisomal, EC 6.2.1.3
   CoA + ATP + Hexadecenoate -> Diphosphate + AMP + Hexadecenoyl-CoA  (peroxisome)
   Genes: PAS_chr4_0352

146. peroxisomal acyl-CoA thioesterase (c26:0)
   H2O + Hexacosanoyl-CoA -> CoA + H+ + hexacosanoate  (peroxisome)
   Genes: PAS_chr2-1_0545

147. fatty-acid--CoA ligase (n-C26:0), peroxisomal, EC 6.2.1.3
   CoA + ATP + hexacosanoate -> Diphosphate + AMP + Hexacosanoyl-CoA  (peroxisome)
   Genes: PAS_chr1-4_0080

Subsystem: Fatty Acid Biosynthesis